allComparisonData (diCenzo-GC/Tn-Core): Fatty acid biosynthesis
Organism: an organism or community that the file does not name
31 reactions and 12 genes.
The model file names no subsystems; reactions are grouped by the subsystem or pathway that their identifiers have in BiGG, VMH, KEGG or MetaCyc, so a group may be only a fragment of its pathway.

- D-3-Hydroxyhexanoyl-[acp] ⇌ H2O + (2E)-Hexenoyl-[acp] in the cytosol. (3R)-3-Hydroxybutanoyl-[acyl-carrier-protein] hydro-lyase (EC 2.3.1.85, 2.3.1.86, 4.2.1.58), encoded by smc02092 or smc00328. PROTEIN_ASSOCIATION:(fabZ or fabA);KEGG_RID:R04954;PROTEIN_CLASS:2.3.1.86
- H+ + NADH + (2E)-Hexenoyl-[acp] → NAD + Hexanoyl-ACP in the cytosol. Hexanoyl-[acyl-carrier protein]:malonyl-CoA (EC 1.3.1.9, 2.3.1.86), encoded by smc00005 or smc00326. PROTEIN_ASSOCIATION:(fabI1 or fabI2);KEGG_RID:R04955;PROTEIN_CLASS:1.3.1.9
- H+ + Malonyl-acyl-carrierprotein- + Hexanoyl-ACP → CO2 + ACP + 3-oxooctanoyl-acp in the cytosol. hexanoyl-[acyl-carrier protein]:malonyl-[acyl-carrier-protein] (EC 2.3.1.179, 2.3.1.180, 2.3.1.41), encoded by (smc01785 and (smc00574 or smc04273 or smc04275)) or smc00327. PROTEIN_ASSOCIATION:((fabH and (fabF or smc04273 or smc04275)) or fabB);KEGG_RID:R04957;PROTEIN_CLASS:2.3.1.86
- NADP + (R)-3-Hydroxyoctanoyl-[acyl-carrier protein] ⇌ H+ + NADPH + 3-oxooctanoyl-acp in the cytosol. (3R)-3-Hydroxyoctanoyl-[acyl-carrier-protein]:NADP+ oxidoreductase (EC 1.1.1.100, 2.3.1.85, 2.3.1.86), encoded by smc00572. PROTEIN_ASSOCIATION:(smc02522 or smc00778 or smc00264 or smb20871 or sma1629 or fabG or smc02037 or smc00372 or smc01157 or smc00136 or smc01571 or sma2019 or fabG or fabG or smc02041 or fabG or sma2165 or sma1367 or smb20210 or smc01991 or sma1629 or smc00268 or smc00880);KEGG_RID:R04536;PROTEIN_CLASS:2.3.1.86
- H+ + Malonyl-acyl-carrierprotein- + Dodecanoyl-ACP ⇌ CO2 + ACP + 3-oxotetradecanoyl-acp in the cytosol. dodecanoyl-[acyl-carrier-protein]:malonyl-[acyl-carrier-protein] (EC 2.3.1.179, 2.3.1.180, 2.3.1.41), encoded by (smc01785 and (smc00574 or smc04273 or smc04275)) or smc00327. PROTEIN_ASSOCIATION:((fabH and (fabF or smc04273 or smc04275)) or fabB);KEGG_RID:R04726;PROTEIN_CLASS:2.3.1.86
- NADP + HMA ⇌ H+ + NADPH + 3-oxotetradecanoyl-acp in the cytosol. (3R)-3-Hydroxytetradecanoyl-[acyl-carrier-protein]:NADP+ (EC 1.1.1.100, 2.3.1.85, 2.3.1.86), encoded by smc00572. PROTEIN_ASSOCIATION:(smc02522 or smc00778 or smc00264 or smb20871 or sma1629 or fabG or smc02037 or smc00372 or smc01157 or smc00136 or smc01571 or sma2019 or fabG or fabG or smc02041 or fabG or sma2165 or sma1367 or smb20210 or smc01991 or sma1629 or smc00268 or smc00880);KEGG_RID:R04566;PROTEIN_CLASS:2.3.1.86
- Acetyl-CoA + ACP ⇌ CoA + Acetyl-ACP in the cytosol. acetyl-CoA:[acyl-carrier-protein] S-acetyltransferase (EC 2.3.1.179, 2.3.1.180, 2.3.1.38), encoded by (smc01785 and (smc00574 or smc04273 or smc04275)) or smc00327. PROTEIN_ASSOCIATION:((fabH and (fabF or smc04273 or smc04275)) or fabB);KEGG_RID:R01624;PROTEIN_CLASS:2.3.1.86
- H+ + Malonyl-acyl-carrierprotein- + Acetyl-ACP ⇌ CO2 + ACP + Acetoacetyl-ACP in the cytosol. Acyl-[acyl-carrier-protein]:malonyl-[acyl-carrier-protein] (EC 2.3.1.179, 2.3.1.180, 2.3.1.41), encoded by (smc01785 and (smc00574 or smc04273 or smc04275)) or smc00327. PROTEIN_ASSOCIATION:((fabH and (fabF or smc04273 or smc04275)) or fabB);KEGG_RID:R04355;PROTEIN_CLASS:2.3.1.86
- NADP + (R)-3-Hydroxybutanoyl-[acyl-carrier protein] ⇌ H+ + NADPH + Acetoacetyl-ACP in the cytosol. (3R)-3-Hydroxybutanoyl-[acyl-carrier protein]:NADP+ oxidoreductase (EC 1.1.1.100, 2.3.1.85, 2.3.1.86), encoded by smc00572. PROTEIN_ASSOCIATION:(smc02522 or smc00778 or smc00264 or smb20871 or sma1629 or fabG or smc02037 or smc00372 or smc01157 or smc00136 or smc01571 or sma2019 or fabG or fabG or smc02041 or fabG or sma2165 or sma1367 or smb20210 or smc01991 or sma1629 or smc00268 or smc00880);KEGG_RID:R04533;PROTEIN_CLASS:2.3.1.86
- ACP + Malonyl-CoA ⇌ CoA + Malonyl-acyl-carrierprotein- in the cytosol. malonyl-ACP:[acyl-carrier-protein] transferase (EC 2.3.1.39, 2.3.1.85, 2.3.1.86), encoded by smc00571. PROTEIN_ASSOCIATION:FabD;PROTEIN_CLASS:
- H+ + Malonyl-acyl-carrierprotein- + Butyryl-ACP → CO2 + ACP + 3-Oxohexanoyl-[acp] in the cytosol. butyryl-[acyl-carrier protein]:malonyl-[acyl-carrier-protein] (EC 2.3.1.179, 2.3.1.180, 2.3.1.41), encoded by (smc01785 and (smc00574 or smc04273 or smc04275)) or smc00327. PROTEIN_ASSOCIATION:((fabH and (fabF or smc04273 or smc04275)) or fabB);KEGG_RID:R04952;PROTEIN_CLASS:2.3.1.86
- NADP + D-3-Hydroxyhexanoyl-[acp] ⇌ H+ + NADPH + 3-Oxohexanoyl-[acp] in the cytosol. (3R)-3-Hydroxyhexanoyl-[acyl-carrier-protein]:NADP+ oxidoreductase (EC 1.1.1.100, 2.3.1.85, 2.3.1.86), encoded by smc00572. PROTEIN_ASSOCIATION:(smc02522 or smc00778 or smc00264 or smb20871 or sma1629 or fabG or smc02037 or smc00372 or smc01157 or smc00136 or smc01571 or sma2019 or fabG or fabG or smc02041 or fabG or sma2165 or sma1367 or smb20210 or smc01991 or sma1629 or smc00268 or smc00880);KEGG_RID:R04953;PROTEIN_CLASS:2.3.1.86
- H+ + Malonyl-acyl-carrierprotein- + Decanoyl-ACP → CO2 + ACP + 3-oxododecanoyl-acp in the cytosol. Decanoyl-[acyl-carrier protein]:malonyl-[acyl-carrier-protein] (EC 2.3.1.179, 2.3.1.180, 2.3.1.41), encoded by (smc01785 and (smc00574 or smc04273 or smc04275)) or smc00327. PROTEIN_ASSOCIATION:((fabH and (fabF or smc04273 or smc04275)) or fabB);KEGG_RID:R04963;PROTEIN_CLASS:2.3.1.86
- NADP + D-3-Hydroxydodecanoyl-[acp] ⇌ H+ + NADPH + 3-oxododecanoyl-acp in the cytosol. (3R)-3-Hydroxydodecanoyl-[acyl-carrier-protein]:NADP+ oxidoreductase (EC 1.1.1.100, 2.3.1.85, 2.3.1.86), encoded by smc00572. PROTEIN_ASSOCIATION:(smc02522 or smc00778 or smc00264 or smb20871 or sma1629 or fabG or smc02037 or smc00372 or smc01157 or smc00136 or smc01571 or sma2019 or fabG or fabG or smc02041 or fabG or sma2165 or sma1367 or smb20210 or smc01991 or sma1629 or smc00268 or smc00880);KEGG_RID:R04964;PROTEIN_CLASS:2.3.1.86
- H+ + Malonyl-acyl-carrierprotein- + Myristoyl-ACP → CO2 + ACP + 3-oxohexadecanoyl-acp in the cytosol. Tetradecanoyl-[acyl-carrier protein]:malonyl-[acyl-carrier-protein] (EC 2.3.1.179, 2.3.1.180, 2.3.1.41), encoded by (smc01785 and (smc00574 or smc04273 or smc04275)) or smc00327. PROTEIN_ASSOCIATION:((fabH and (fabF or smc04273 or smc04275)) or fabB);KEGG_RID:R04968;PROTEIN_CLASS:2.3.1.86
- NADP + R-3-hydroxypalmitoyl-acyl-carrierprotein- ⇌ H+ + NADPH + 3-oxohexadecanoyl-acp in the cytosol. (3R)-3-Hydroxypalmitoyl-[acyl-carrier-protein]:NADP+ oxidoreductase (EC 1.1.1.100, 2.3.1.85, 2.3.1.86), encoded by smc00572. PROTEIN_ASSOCIATION:(smc02522 or smc00778 or smc00264 or smb20871 or sma1629 or fabG or smc02037 or smc00372 or smc01157 or smc00136 or smc01571 or sma2019 or fabG or fabG or smc02041 or fabG or sma2165 or sma1367 or smb20210 or smc01991 or sma1629 or smc00268 or smc00880);KEGG_RID:R04543;PROTEIN_CLASS:2.3.1.86
- H+ + Malonyl-acyl-carrierprotein- + Octanoyl-ACP → CO2 + ACP + 3-oxodecanoyl-acp in the cytosol. Octanoyl-[acyl-carrier protein]:malonyl-[acyl-carrier-protein] (EC 2.3.1.179, 2.3.1.180, 2.3.1.41), encoded by (smc01785 and (smc00574 or smc04273 or smc04275)) or smc00327. PROTEIN_ASSOCIATION:((fabH and (fabF or smc04273 or smc04275)) or fabB);KEGG_RID:R04960;PROTEIN_CLASS:2.3.1.86
- NADP + (R)-3-Hydroxydecanoyl-[acyl-carrier protein] ⇌ H+ + NADPH + 3-oxodecanoyl-acp in the cytosol. (3R)-3-Hydroxydecanoyl-[acyl-carrier-protein]:NADP+ oxidoreductase (EC 1.1.1.100, 2.3.1.85, 2.3.1.86), encoded by smc00572. PROTEIN_ASSOCIATION:(smc02522 or smc00778 or smc00264 or smb20871 or sma1629 or fabG or smc02037 or smc00372 or smc01157 or smc00136 or smc01571 or sma2019 or fabG or fabG or smc02041 or fabG or sma2165 or sma1367 or smb20210 or smc01991 or sma1629 or smc00268 or smc00880);KEGG_RID:R04534;PROTEIN_CLASS:2.3.1.86
- HMA ⇌ H2O + (2E)-Tetradecenoyl-[acp] in the cytosol. (3R)-3-Hydroxypalmitoyl-[acyl-carrier-protein] hydro-lyase (EC 2.3.1.85, 2.3.1.86, 4.2.1.59), encoded by smc02092 or smc00328. PROTEIN_ASSOCIATION:(fabZ or fabA);KEGG_RID:R04568;PROTEIN_CLASS:2.3.1.86
- H+ + NADH + (2E)-Tetradecenoyl-[acp] → NAD + Myristoyl-ACP in the cytosol. Tetradecanoyl-[acyl-carrier protein]:malonyl-CoA (EC 1.3.1.9, 2.3.1.86), encoded by smc00005 or smc00326. PROTEIN_ASSOCIATION:(fabI1 or fabI2);KEGG_RID:R04966;PROTEIN_CLASS:1.3.1.9
- (R)-3-Hydroxyoctanoyl-[acyl-carrier protein] ⇌ H2O + (2E)-Octenoyl-[acp] in the cytosol. (3R)-3-Hydroxybutanoyl-[acyl-carrier-protein] hydro-lyase (EC 2.3.1.85, 2.3.1.86, 4.2.1.58), encoded by smc00328 or smc02092. PROTEIN_ASSOCIATION:(fabA or fabZ);KEGG_RID:R04537;PROTEIN_CLASS:2.3.1.86
- H+ + NADH + (2E)-Octenoyl-[acp] → NAD + Octanoyl-ACP in the cytosol. Octanoyl-[acyl-carrier protein]:malonyl-CoA (EC 1.3.1.9, 2.3.1.86), encoded by smc00005 or smc00326. PROTEIN_ASSOCIATION:(fabI1 or fabI2);KEGG_RID:R04958;PROTEIN_CLASS:1.3.1.9
- (R)-3-Hydroxybutanoyl-[acyl-carrier protein] ⇌ H2O + But-2-enoyl-[acyl-carrier protein] in the cytosol. (3R)-3-Hydroxybutanoyl-[acyl-carrier-protein] hydro-lyase (EC 4.2.1.58), encoded by smc02092 or smc00328. PROTEIN_ASSOCIATION:(fabZ or fabA);KEGG_RID:R04428;PROTEIN_CLASS:4.2.1.58
- H+ + NADH + But-2-enoyl-[acyl-carrier protein] → NAD + Butyryl-ACP in the cytosol. Butyryl-[acyl-carrier protein]:malonyl-CoA (EC 1.3.1.9, 2.3.1.86), encoded by smc00005 or smc00326. PROTEIN_ASSOCIATION:(fabI1 or fabI2);KEGG_RID:R04429;PROTEIN_CLASS:1.3.1.9
- (R)-3-Hydroxydecanoyl-[acyl-carrier protein] ⇌ H2O + (2E)-Decenoyl-[acp] in the cytosol. (3R)-3-Hydroxybutanoyl-[acyl-carrier-protein] hydro-lyase (EC 2.3.1.85, 2.3.1.86, 4.2.1.58), encoded by smc00328 or smc02092. PROTEIN_ASSOCIATION:(fabA or fabZ);KEGG_RID:R04535;PROTEIN_CLASS:2.3.1.86
- H+ + NADH + (2E)-Decenoyl-[acp] → NAD + Decanoyl-ACP in the cytosol. Decanoyl-[acyl-carrier protein]:malonyl-CoA (EC 1.3.1.9, 2.3.1.86), encoded by smc00005 or smc00326. PROTEIN_ASSOCIATION:(fabI1 or fabI2);KEGG_RID:R04961;PROTEIN_CLASS:1.3.1.9
- H+ + ATP + CoA + Palmitate → PPi + AMP + Palmitoyl-CoA in the cytosol. Palmitate:CoA ligase (AMP-forming) (EC 6.2.1.3), encoded by smc02162. PROTEIN_ASSOCIATION:(smc00592 or fadD or smc00965 or smc00261);KEGG_RID:R01280;PROTEIN_CLASS:6.2.1.3
- R-3-hydroxypalmitoyl-acyl-carrierprotein- ⇌ H2O + (2E)-Hexadecenoyl-[acp] in the cytosol. (3R)-3-Hydroxypalmitoyl-[acyl-carrier-protein] hydro-lyase (EC 2.3.1.85, 2.3.1.86, 4.2.1.61), encoded by smc00328 or smc02092. PROTEIN_ASSOCIATION:(fabA or fabZ);KEGG_RID:R04544;PROTEIN_CLASS:2.3.1.86
- H+ + NADH + (2E)-Hexadecenoyl-[acp] → NAD + hexadecanoyl-acp in the cytosol. Hexadecanoyl-[acyl-carrier protein]:malonyl-CoA (EC 1.3.1.9, 2.3.1.86), encoded by smc00005 or smc00326. PROTEIN_ASSOCIATION:(fabI1 or fabI2);KEGG_RID:R04969;PROTEIN_CLASS:1.3.1.9
- D-3-Hydroxydodecanoyl-[acp] ⇌ H2O + (2E)-Dodecenoyl-[acp] in the cytosol. (3R)-3-Hydroxybutanoyl-[acyl-carrier-protein] hydro-lyase (EC 2.3.1.85, 2.3.1.86, 4.2.1.58), encoded by smc02092 or smc00328. PROTEIN_ASSOCIATION:(fabZ or fabA);KEGG_RID:R04965;PROTEIN_CLASS:2.3.1.86
- H+ + NADH + (2E)-Dodecenoyl-[acp] → NAD + Dodecanoyl-ACP in the cytosol. Dodecanoyl-[acyl-carrier protein]:malonyl-CoA (EC 1.3.1.9, 2.3.1.86), encoded by smc00005 or smc00326. PROTEIN_ASSOCIATION:(fabI1 or fabI2);KEGG_RID:R04724;PROTEIN_CLASS:1.3.1.9

Genes: smc02092, smc00328, smc00005, smc00326, smc00572, smc01785, smc00574, smc04273, smc04275, smc00327, smc02162, smc00571